# De Novo Triacylglycerol Biosynthesis TG(14:1(9Z)/18:1(11Z)/18:3(9Z,12Z,15Z)) (SMP0020833, PW021708)

Organism: Homo sapiens
Category: Metabolic

## Summary
A triglyceride (TG, triacylglycerol, TAG, or triacylglyceride) is an ester derived from glycerol and three fatty acids. Triglycerides are the main constituents of body fat in humans and other animals, as well as vegetable fat. They are also present in the blood to enable the bidirectional transference of adipose fat and blood glucose from the liver, and are a major component of human skin oils. (Wikipedia) De novo biosynthesis of triglycerides is also known as the phosphatidic acid pathway, and it is mainly associated with the liver and adipose tissue. All membrane-localized enzymes are coloured dark green in the image. First, dihydroxyacetone phosphate (or glycerone phosphate) from glycolysis is used by the cytosolic enzyme glycerol-3-phosphate dehydrogenase [NAD(+)] to synthesize sn-glycerol 3-phosphate. Second, the mitochondrial outer membrane enzyme glycerol-3-phosphate acyltransferase esterifies an acyl-group to the sn-1 position of sn-glycerol 3-phosphate to form 1-acyl-sn-glycerol 3-phosphate (lysophosphatidic acid or LPA). The next three steps are localized to the endoplasmic reticulum membrane. The enzyme 1-acyl-sn-glycerol-3-phosphate acyltransferase converts LPA into phosphatidic acid (1,2-diacyl-sn-glycerol 3-phosphate) by esterifying an acyl-group to the sn-2 position of the glycerol backbone. Next, magnesium-dependent phosphatidate phosphatase catalyzes the conversion of phosphatidic acid into diacylglycerol. Last, the enzyme diacylglycerol O-acyltransferase synthesizes triacylglycerol from diacylglycerol and a fatty acyl-CoA.

## Reactions
1. NADH + Dihydroxyacetone phosphate + Hydrogen Ion => NAD + Glycerol 3-phosphate; enzyme: Glycerol-3-phosphate dehydrogenase [NAD(+)], cytoplasmic (GPD1)
2. Myristoleoyl-CoA + Glycerol 3-phosphate => Coenzyme A + LPA(14:1(9Z)/0:0); enzyme: Glycerol-3-phosphate acyltransferase 1, mitochondrial (GPAM)
3. LPA(14:1(9Z)/0:0) + cis-Vaccenoyl-CoA => Coenzyme A + PA(14:1(9Z)/18:1(11Z)); enzyme: 1-acyl-sn-glycerol-3-phosphate acyltransferase alpha (AGPAT1)
4. Water + PA(14:1(9Z)/18:1(11Z)) => DG(14:1(9Z)/18:1(11Z)/0:0) + Phosphate; enzyme: Phosphatidate phosphatase LPIN1 (LPIN1)
5. alpha-Linolenoyl-CoA + DG(14:1(9Z)/18:1(11Z)/0:0) => Coenzyme A + TG(14:1(9Z)/18:1(11Z)/18:3(9Z,12Z,15Z)); enzyme: Diacylglycerol O-acyltransferase 1 (DGAT1)

## Linked pathways
Glycolysis via Dihydroxyacetone phosphate

## Proteins
Glycerol-3-phosphate acyltransferase 1, mitochondrial (GPAM, Q9HCL2); Glycerol-3-phosphate dehydrogenase [NAD(+)], cytoplasmic (GPD1, P21695); 1-acyl-sn-glycerol-3-phosphate acyltransferase alpha (AGPAT1, Q99943); Diacylglycerol O-acyltransferase 1 (DGAT1, O75907); Phosphatidate phosphatase LPIN1 (LPIN1, Q14693)

## Metabolites
Coenzyme A; DG(14:1(9Z)/18:1(11Z)/0:0); Dihydroxyacetone phosphate; Glycerol 3-phosphate; Hydrogen Ion; LPA(14:1(9Z)/0:0); Myristoleoyl-CoA; NAD; NADH; PA(14:1(9Z)/18:1(11Z)); Phosphate; TG(14:1(9Z)/18:1(11Z)/18:3(9Z,12Z,15Z)); Water; alpha-Linolenoyl-CoA; cis-Vaccenoyl-CoA

## References
PMID 18238778, PMID 21873652, PMID 16214399, PMID 8944226, PMID 24549054, PMID 7772607, PMID 14702039, PMID 17974005